A KEGG organism pathway
Organism: Brochothrix thermosphacta (Prokaryotes > Bacteria > Bacilli > Brochothrix) (part 2 of 6)
Genes are placed on KEGG's reference pathway by orthology. The organism may not use every step.

## Reaction sequence 11
1. L-Glutamyl-tRNA(Glu) <=> (S)-4-Amino-5-oxopentanoate. L-Glutamyl-tRNA(Glu) + NADPH + H+ <=> (S)-4-Amino-5-oxopentanoate + tRNA(Glu) + NADP+ (R04109, EC 1.2.1.70). Catalysed by glutamyl-tRNA reductase: CNY62_12780.
2. (S)-4-Amino-5-oxopentanoate <=> 5-Aminolevulinate. 5-Aminolevulinate <=> (S)-4-Amino-5-oxopentanoate (R02272, EC 5.4.3.8). Catalysed by glutamate-1-semialdehyde 2,1-aminomutase: hemL (CNY62_01300).
3. 5-Aminolevulinate <=> Porphobilinogen. 2 5-Aminolevulinate <=> Porphobilinogen + 2 H2O (R00036, EC 4.2.1.24). Catalysed by porphobilinogen synthase: CNY62_12770.
4. Porphobilinogen <=> Hydroxymethylbilane. 4 Porphobilinogen + H2O <=> Hydroxymethylbilane + 4 Ammonia (R00084, EC 2.5.1.61). Catalysed by hydroxymethylbilane synthase: CNY62_12775.
5. Hydroxymethylbilane <=> Uroporphyrinogen III. Hydroxymethylbilane <=> Uroporphyrinogen III + H2O (R03165, EC 4.2.1.75). Catalysed by uroporphyrinogen-III synthase: CNY62_12765.
6. Uroporphyrinogen III <=> Coproporphyrinogen III. Uroporphyrinogen III <=> Coproporphyrinogen III + 4 CO2 (R03197, EC 4.1.1.37). Catalysed by uroporphyrinogen decarboxylase: CNY62_12785.
7. Coproporphyrinogen III <=> Coproporphyrin III. Coproporphyrinogen III + 3 Oxygen <=> Coproporphyrin III + 3 Hydrogen peroxide (R04178, EC 1.3.3.15). Catalysed by protoporphyrinogen/coproporphyrinogen III oxidase: hemG (CNY62_03860).
8. Coproporphyrin III <=> Fe-coproporphyrin III. Fe-coproporphyrin III + 2 H+ <=> Coproporphyrin III + Fe2+ (R11329, EC 4.99.1.9). Catalysed by protoporphyrin/coproporphyrin ferrochelatase: hemH (CNY62_03865).
9. Fe-coproporphyrin III <=> Heme. Fe-coproporphyrin III + 2 Hydrogen peroxide <=> Heme + 2 CO2 + 4 H2O (R11522, EC 1.3.98.5). Catalysed by hydrogen peroxide-dependent heme synthase: CNY62_03870.

## Reaction sequence 12
1. ADP <=> dADP. dADP + Thioredoxin disulfide + H2O <=> Thioredoxin + ADP (R02017, EC 1.17.4.1). Catalysed by ribonucleoside-diphosphate reductase alpha chain: CNY62_10775; ribonucleoside-diphosphate reductase beta chain: CNY62_10780.
2. dADP <=> dATP. ATP + dADP <=> ADP + dATP (R01137, EC 2.7.4.6). Catalysed by nucleoside-diphosphate kinase: CNY62_09840.
3. New starting compound: GDP <=> dGDP. dGDP + Thioredoxin disulfide + H2O <=> GDP + Thioredoxin (R02019, EC 1.17.4.1). Catalysed by ribonucleoside-diphosphate reductase alpha chain: CNY62_10775; ribonucleoside-diphosphate reductase beta chain: CNY62_10780.
4. dGDP <=> dGTP. ATP + dGDP <=> ADP + dGTP (R01857, EC 2.7.4.6). Catalysed by nucleoside-diphosphate kinase: CNY62_09840.
5. New starting compound: CDP <=> dCDP. dCDP + Thioredoxin disulfide + H2O <=> Thioredoxin + CDP (R02024, EC 1.17.4.1). Catalysed by ribonucleoside-diphosphate reductase alpha chain: CNY62_10775; ribonucleoside-diphosphate reductase beta chain: CNY62_10780.
6. dCDP <=> dCTP. ATP + dCDP <=> ADP + dCTP (R02326, EC 2.7.4.6). Catalysed by nucleoside-diphosphate kinase: CNY62_09840.
7. New starting compound: UDP <=> dUDP. dUDP + Thioredoxin disulfide + H2O <=> Thioredoxin + UDP (R02018, EC 1.17.4.1). Catalysed by ribonucleoside-diphosphate reductase alpha chain: CNY62_10775; ribonucleoside-diphosphate reductase beta chain: CNY62_10780.
8. dUDP <=> dUTP. ATP + dUDP <=> ADP + dUTP (R02331, EC 2.7.4.6). Catalysed by nucleoside-diphosphate kinase: CNY62_09840.

## Reaction sequence 13
1. Phosphoenolpyruvate + D-Erythrose 4-phosphate <=> 2-Dehydro-3-deoxy-D-arabino-heptonate 7-phosphate. Phosphoenolpyruvate + D-Erythrose 4-phosphate + H2O <=> 2-Dehydro-3-deoxy-D-arabino-heptonate 7-phosphate + Orthophosphate (R01826, EC 2.5.1.54). Catalysed by 3-deoxy-7-phosphoheptulonate synthase / chorismate mutase: CNY62_10240.
2. 2-Dehydro-3-deoxy-D-arabino-heptonate 7-phosphate <=> 3-Dehydroquinate. 2-Dehydro-3-deoxy-D-arabino-heptonate 7-phosphate <=> 3-Dehydroquinate + Orthophosphate (R03083, EC 4.2.3.4). Catalysed by 3-dehydroquinate synthase: CNY62_09855.
3. 3-Dehydroquinate <=> 3-Dehydroshikimate. 3-Dehydroquinate <=> 3-Dehydroshikimate + H2O (R03084, EC 4.2.1.10). Catalysed by 3-dehydroquinate dehydratase I: aroD (CNY62_07435).
4. 3-Dehydroshikimate <=> Shikimate. Shikimate + NADP+ <=> 3-Dehydroshikimate + NADPH + H+ (R02413, EC 1.1.1.25). Catalysed by shikimate dehydrogenase: aroE (CNY62_10070).
5. Shikimate <=> Shikimate 3-phosphate. ATP + Shikimate <=> ADP + Shikimate 3-phosphate (R02412, EC 2.7.1.71). Catalysed by shikimate kinase: CNY62_03045.
6. Shikimate 3-phosphate <=> 5-O-(1-Carboxyvinyl)-3-phosphoshikimate. Phosphoenolpyruvate + Shikimate 3-phosphate <=> Orthophosphate + 5-O-(1-Carboxyvinyl)-3-phosphoshikimate (R03460, EC 2.5.1.19). Catalysed by 3-phosphoshikimate 1-carboxyvinyltransferase: aroA (CNY62_09870).
7. 5-O-(1-Carboxyvinyl)-3-phosphoshikimate <=> Chorismate. 5-O-(1-Carboxyvinyl)-3-phosphoshikimate <=> Chorismate + Orthophosphate (R01714, EC 4.2.3.5). Catalysed by chorismate synthase: CNY62_09850.

## Reaction sequence 14
1. Oxaloacetate + Acetyl-CoA <=> Citrate. Citrate + CoA <=> Acetyl-CoA + H2O + Oxaloacetate (R00351, EC 2.3.3.1). Catalysed by citrate synthase: CNY62_08805.
2. Citrate <=> Isocitrate. Citrate <=> cis-Aconitate + H2O (R01325, EC 4.2.1.3). Catalysed by aconitate hydratase: acnA (CNY62_12660). Then: Isocitrate <=> cis-Aconitate + H2O (R01900, EC 4.2.1.3). Catalysed by aconitate hydratase: acnA. Alternatively: Citrate <=> Isocitrate (R01324, EC 4.2.1.3). Catalysed by aconitate hydratase: acnA.
3. Isocitrate <=> 2-Oxoglutarate. Isocitrate + NADP+ <=> Oxalosuccinate + NADPH + H+ (R01899, EC 1.1.1.42). Catalysed by isocitrate dehydrogenase: CNY62_08810. Then: Oxalosuccinate <=> 2-Oxoglutarate + CO2 (R00268, EC 1.1.1.42). Catalysed by isocitrate dehydrogenase: CNY62_08810. Alternatively: Isocitrate + NADP+ <=> 2-Oxoglutarate + CO2 + NADPH + H+ (R00267, EC 1.1.1.42). Catalysed by isocitrate dehydrogenase: CNY62_08810.

## Reaction sequence 15
1. D-Fructose 6-phosphate <=> D-Glucosamine 6-phosphate. L-Glutamine + D-Fructose 6-phosphate <=> L-Glutamate + D-Glucosamine 6-phosphate (R00768, EC 2.6.1.16). Catalysed by glutamine---fructose-6-phosphate transaminase (isomerizing): glmS (CNY62_03610).
2. D-Glucosamine 6-phosphate <=> alpha-D-Glucosamine 1-phosphate. alpha-D-Glucosamine 1-phosphate <=> D-Glucosamine 6-phosphate (R02060, EC 5.4.2.10). Catalysed by phosphoglucosamine mutase: CNY62_03625.
3. alpha-D-Glucosamine 1-phosphate <=> N-Acetyl-alpha-D-glucosamine 1-phosphate. Acetyl-CoA + alpha-D-Glucosamine 1-phosphate <=> CoA + N-Acetyl-alpha-D-glucosamine 1-phosphate (R05332, EC 2.3.1.157). Catalysed by bifunctional UDP-N-acetylglucosamine pyrophosphorylase / glucosamine-1-phosphate N-acetyltransferase: glmU (CNY62_06160).
4. N-Acetyl-alpha-D-glucosamine 1-phosphate <=> UDP-N-acetyl-alpha-D-glucosamine. UTP + N-Acetyl-alpha-D-glucosamine 1-phosphate <=> Diphosphate + UDP-N-acetyl-alpha-D-glucosamine (R00416, EC 2.7.7.23). Catalysed by bifunctional UDP-N-acetylglucosamine pyrophosphorylase / glucosamine-1-phosphate N-acetyltransferase: glmU.
5. UDP-N-acetyl-alpha-D-glucosamine <=> UDP-N-acetyl-3-(1-carboxyvinyl)-D-glucosamine. Phosphoenolpyruvate + UDP-N-acetyl-alpha-D-glucosamine <=> UDP-N-acetyl-3-(1-carboxyvinyl)-D-glucosamine + Orthophosphate (R00660, EC 2.5.1.7). Catalysed by UDP-N-acetylglucosamine 1-carboxyvinyltransferase: CNY62_06830, murA (CNY62_06925).
6. UDP-N-acetyl-3-(1-carboxyvinyl)-D-glucosamine <=> UDP-N-acetylmuramate. UDP-N-acetylmuramate + NAD+ <=> UDP-N-acetyl-3-(1-carboxyvinyl)-D-glucosamine + NADH + H+ (R03191, EC 1.3.1.98). Catalysed by UDP-N-acetylmuramate dehydrogenase: CNY62_12385. Alternatively: UDP-N-acetylmuramate + NADP+ <=> UDP-N-acetyl-3-(1-carboxyvinyl)-D-glucosamine + NADPH + H+ (R03192, EC 1.3.1.98). Catalysed by UDP-N-acetylmuramate dehydrogenase: CNY62_12385.

## Reaction sequence 16
1. Chorismate <=> Anthranilate. Chorismate + Ammonia <=> Anthranilate + Pyruvate + H2O (R00985, EC 4.1.3.27). Catalysed by anthranilate synthase component I: trpE (CNY62_01195); anthranilate synthase/phosphoribosyltransferase: trpD (CNY62_01190). Alternatively: Chorismate + L-Glutamine <=> Anthranilate + Pyruvate + L-Glutamate (R00986, EC 4.1.3.27). Catalysed by anthranilate synthase component I: trpE; anthranilate synthase/phosphoribosyltransferase: trpD.
2. Anthranilate <=> N-(5-Phospho-D-ribosyl)anthranilate. N-(5-Phospho-D-ribosyl)anthranilate + Diphosphate <=> Anthranilate + 5-Phospho-alpha-D-ribose 1-diphosphate (R01073, EC 2.4.2.18). Catalysed by anthranilate synthase/phosphoribosyltransferase: trpD.
3. N-(5-Phospho-D-ribosyl)anthranilate <=> 1-(2-Carboxyphenylamino)-1-deoxy-D-ribulose 5-phosphate (R03509, EC 5.3.1.24). Catalysed by phosphoribosylanthranilate isomerase: CNY62_01180.
4. 1-(2-Carboxyphenylamino)-1-deoxy-D-ribulose 5-phosphate <=> Indoleglycerol phosphate. 1-(2-Carboxyphenylamino)-1-deoxy-D-ribulose 5-phosphate <=> Indoleglycerol phosphate + CO2 + H2O (R03508, EC 4.1.1.48). Catalysed by indole-3-glycerol phosphate synthase: CNY62_01185.
5. Indoleglycerol phosphate <=> L-Tryptophan. L-Serine + Indoleglycerol phosphate <=> L-Tryptophan + D-Glyceraldehyde 3-phosphate + H2O (R02722, EC 4.2.1.20). Catalysed by tryptophan synthase alpha chain: CNY62_01170; tryptophan synthase beta chain: trpB (CNY62_01175).

## Reaction sequence 17
1. UDP <=> dUDP. Reaction R02018 (CNY62_10775, CNY62_10780), as in step 7 of reaction sequence 12.
2. dUDP <=> dUTP. Reaction R02331 (CNY62_09840), as in step 8 of reaction sequence 12.
3. dUTP <=> dUMP. dUTP + H2O <=> dUMP + Diphosphate (R02100, EC 3.6.1.23). Catalysed by dUTP diphosphatase: CNY62_02840.
4. dUMP <=> dTMP. dUMP + 5,10-Methylenetetrahydrofolate <=> Dihydrofolate + dTMP (R02101, EC 2.1.1.45). Catalysed by thymidylate synthase: CNY62_10885.
5. dTMP <=> dTDP. ATP + dTMP <=> ADP + dTDP (R02094, EC 2.7.4.9). Catalysed by dTMP kinase: CNY62_06070.
6. dTDP <=> dTTP. ATP + dTDP <=> ADP + dTTP (R02093, EC 2.7.4.6). Catalysed by nucleoside-diphosphate kinase: CNY62_09840.

## Reaction sequence 18
1. L-Glutamate <=> N-Acetyl-L-glutamate. Acetyl-CoA + L-Glutamate <=> CoA + N-Acetyl-L-glutamate (R00259, EC 2.3.1.1). Catalysed by glutamate N-acetyltransferase / amino-acid N-acetyltransferase: CNY62_02775.
2. N-Acetyl-L-glutamate <=> N-Acetyl-L-glutamate 5-phosphate. ATP + N-Acetyl-L-glutamate <=> ADP + N-Acetyl-L-glutamate 5-phosphate (R02649, EC 2.7.2.8). Catalysed by acetylglutamate kinase: argB (CNY62_02770).
3. N-Acetyl-L-glutamate 5-phosphate <=> N-Acetyl-L-glutamate 5-semialdehyde. N-Acetyl-L-glutamate 5-semialdehyde + Orthophosphate + NADP+ <=> N-Acetyl-L-glutamate 5-phosphate + NADPH + H+ (R03443, EC 1.2.1.38). Catalysed by N-acetyl-gamma-glutamyl-phosphate reductase: CNY62_02780.
4. N-Acetyl-L-glutamate 5-semialdehyde <=> N-Acetylornithine. N-Acetylornithine + 2-Oxoglutarate <=> N-Acetyl-L-glutamate 5-semialdehyde + L-Glutamate (R02283, EC 2.6.1.11). Catalysed by acetylornithine/N-succinyldiaminopimelate aminotransferase: CNY62_02765.
5. N-Acetylornithine <=> L-Ornithine. N-Acetylornithine + L-Glutamate <=> L-Ornithine + N-Acetyl-L-glutamate (R02282, EC 2.3.1.35). Catalysed by glutamate N-acetyltransferase / amino-acid N-acetyltransferase: CNY62_02775.

## Reaction sequence 19
1. IMP <=> Xanthosine 5'-phosphate. IMP + NAD+ + H2O <=> Xanthosine 5'-phosphate + NADH + H+ (R01130, EC 1.1.1.205). Catalysed by IMP dehydrogenase: CNY62_05975.
2. Xanthosine 5'-phosphate <=> GMP. ATP + Xanthosine 5'-phosphate + Ammonia <=> AMP + Diphosphate + GMP (R01230, EC 6.3.5.2). Catalysed by GMP synthase (glutamine-hydrolysing): CNY62_00995. Alternatively: ATP + Xanthosine 5'-phosphate + L-Glutamine + H2O <=> AMP + Diphosphate + GMP + L-Glutamate (R01231, EC 6.3.5.2). Catalysed by GMP synthase (glutamine-hydrolysing): CNY62_00995.
3. GMP <=> GDP. ATP + GMP <=> ADP + GDP (R00332, EC 2.7.4.8). Catalysed by guanylate kinase: CNY62_11755.
4. GDP <=> GTP. ATP + GDP <=> ADP + GTP (R00330, EC 2.7.4.6). Catalysed by nucleoside-diphosphate kinase: CNY62_09840.

## Reaction sequence 20
1. UMP <=> UDP. ATP + UMP <=> ADP + UDP (R00158, EC 2.7.4.22). Catalysed by uridylate kinase: CNY62_12645.
2. UDP <=> UTP. ATP + UDP <=> ADP + UTP (R00156, EC 2.7.4.6). Catalysed by nucleoside-diphosphate kinase: CNY62_09840.
3. UTP <=> CTP. ATP + UTP + Ammonia <=> ADP + Orthophosphate + CTP (R00571, EC 6.3.4.2). Catalysed by CTP synthase: CNY62_06825. Alternatively: ATP + UTP + L-Glutamine + H2O <=> ADP + Orthophosphate + CTP + L-Glutamate (R00573, EC 6.3.4.2). Catalysed by CTP synthase: CNY62_06825.
4. CTP <=> CDP. ATP + CDP <=> ADP + CTP (R00570, EC 2.7.4.6). Catalysed by nucleoside-diphosphate kinase: CNY62_09840.

## Reaction sequence 21
1. Pantothenate <=> D-4'-Phosphopantothenate. ATP + Pantothenate <=> ADP + D-4'-Phosphopantothenate (R03018, EC 2.7.1.33). Catalysed by type I pantothenate kinase: CNY62_08530.
2. D-4'-Phosphopantothenate <=> (R)-4'-Phosphopantothenoyl-L-cysteine. CTP + D-4'-Phosphopantothenate + L-Cysteine <=> CMP + Diphosphate + (R)-4'-Phosphopantothenoyl-L-cysteine (R04231, EC 6.3.2.5). Catalysed by phosphopantothenoylcysteine decarboxylase / phosphopantothenate---cysteine ligase: coaBC (CNY62_11765).
3. (R)-4'-Phosphopantothenoyl-L-cysteine <=> Pantetheine 4'-phosphate. (R)-4'-Phosphopantothenoyl-L-cysteine <=> Pantetheine 4'-phosphate + CO2 (R03269, EC 4.1.1.36). Catalysed by phosphopantothenoylcysteine decarboxylase / phosphopantothenate---cysteine ligase: coaBC.
4. Pantetheine 4'-phosphate <=> Dephospho-CoA. ATP + Pantetheine 4'-phosphate <=> Diphosphate + Dephospho-CoA (R03035, EC 2.7.7.3). Catalysed by pantetheine-phosphate adenylyltransferase: CNY62_02250.
5. Dephospho-CoA <=> CoA. ATP + Dephospho-CoA <=> ADP + CoA (R00130, EC 2.7.1.24). Catalysed by dephospho-CoA kinase: CNY62_08825.

## Reaction sequence 22
1. IMP <=> N6-(1,2-Dicarboxyethyl)-AMP. GTP + IMP + L-Aspartate <=> GDP + Orthophosphate + N6-(1,2-Dicarboxyethyl)-AMP (R01135, EC 6.3.4.4). Catalysed by adenylosuccinate synthase: CNY62_05740.
2. N6-(1,2-Dicarboxyethyl)-AMP <=> AMP. N6-(1,2-Dicarboxyethyl)-AMP <=> Fumarate + AMP (R01083, EC 4.3.2.2). Catalysed by adenylosuccinate lyase: CNY62_09015.
3. AMP <=> ADP. ATP + AMP <=> 2 ADP (R00127, EC 2.7.4.3). Catalysed by adenylate kinase: CNY62_06575.
4. ADP <=> ATP. ATP + NDP <=> ADP + Nucleoside triphosphate (R00331, EC 2.7.4.6). Catalysed by nucleoside-diphosphate kinase: CNY62_09840.

## Reaction sequence 23
1. Tetrahydrofolate <=> 5,10-Methylenetetrahydrofolate. 5,10-Methylenetetrahydrofolate + Glycine + H2O <=> Tetrahydrofolate + L-Serine (R00945, EC 2.1.2.1). Catalysed by glycine hydroxymethyltransferase: CNY62_06865.
2. 5,10-Methylenetetrahydrofolate <=> 5,10-Methenyltetrahydrofolate. 5,10-Methylenetetrahydrofolate + NADP+ <=> 5,10-Methenyltetrahydrofolate + NADPH (R01220, EC 1.5.1.5). Catalysed by methylenetetrahydrofolate dehydrogenase (NADP+) / methenyltetrahydrofolate cyclohydrolase: CNY62_01655.
3. 5,10-Methenyltetrahydrofolate <=> 10-Formyltetrahydrofolate. 5,10-Methenyltetrahydrofolate + H2O <=> 10-Formyltetrahydrofolate + H+ (R01655, EC 3.5.4.9). Catalysed by methylenetetrahydrofolate dehydrogenase (NADP+) / methenyltetrahydrofolate cyclohydrolase: CNY62_01655.
4. 10-Formyltetrahydrofolate <=> Tetrahydrofolate. Tetrahydrofolate + Formate + ATP <=> ADP + Orthophosphate + 10-Formyltetrahydrofolate (R00943, EC 6.3.4.3). Catalysed by formate--tetrahydrofolate ligase: CNY62_10870.

## Reaction sequence 24
1. Glycine + Lipoylprotein <=> [Protein]-S8-aminomethyldihydrolipoyllysine + CO2 (R03425, EC 1.4.4.2). Catalysed by glycine cleavage system P protein (glycine dehydrogenase) subunit 1: CNY62_01740; glycine cleavage system P protein (glycine dehydrogenase) subunit 2: CNY62_01735.
2. [Protein]-S8-aminomethyldihydrolipoyllysine + Tetrahydrofolate <=> Dihydrolipoylprotein + 5,10-Methylenetetrahydrofolate + Ammonia (R04125, EC 2.1.2.10). Catalysed by glycine cleavage system T protein (aminomethyltransferase): gcvT (CNY62_01745).
3. Dihydrolipoylprotein <=> Lipoylprotein. Dihydrolipoylprotein + NAD+ <=> Lipoylprotein + NADH + H+ (R03815, EC 1.8.1.4). Catalysed by dihydrolipoyl dehydrogenase: lpdA (CNY62_01975), lpdA (CNY62_02650).
4. From the substrate of step 2: Glycine + Tetrahydrofolate <=> Ammonia + 5,10-Methylenetetrahydrofolate. Glycine + Tetrahydrofolate + NAD+ <=> 5,10-Methylenetetrahydrofolate + Ammonia + CO2 + NADH + H+ (R01221, EC 1.4.1.27). Catalysed by glycine cleavage system P protein (glycine dehydrogenase) subunit 1: CNY62_01740; glycine cleavage system P protein (glycine dehydrogenase) subunit 2: CNY62_01735; dihydrolipoyl dehydrogenase: lpdA; glycine cleavage system T protein (aminomethyltransferase): gcvT; glycine cleavage system H protein: gcvH (CNY62_08195).

## Reaction sequence 25
1. 3-Methyl-2-oxobutanoic acid + Acetyl-CoA <=> alpha-Isopropylmalate. alpha-Isopropylmalate + CoA <=> Acetyl-CoA + 3-Methyl-2-oxobutanoic acid + H2O (R01213, EC 2.3.3.13). Catalysed by 2-isopropylmalate synthase: CNY62_02100.
2. alpha-Isopropylmalate => (2R,3S)-3-Isopropylmalate. alpha-Isopropylmalate <=> 2-Isopropylmaleate + H2O (R03968, EC 4.2.1.33). Catalysed by 3-isopropylmalate/(R)-2-methylmalate dehydratase large subunit: leuC (CNY62_02090); 3-isopropylmalate/(R)-2-methylmalate dehydratase small subunit: leuD (CNY62_02085). Then: (2R,3S)-3-Isopropylmalate <=> 2-Isopropylmaleate + H2O (R04001, EC 4.2.1.33). Catalysed by 3-isopropylmalate/(R)-2-methylmalate dehydratase large subunit: leuC; 3-isopropylmalate/(R)-2-methylmalate dehydratase small subunit: leuD.
3. (2R,3S)-3-Isopropylmalate <=> 4-Methyl-2-oxopentanoate. (2R,3S)-3-Isopropylmalate + NAD+ <=> (2S)-2-Isopropyl-3-oxosuccinate + NADH + H+ (R04426, EC 1.1.1.85). Catalysed by 3-isopropylmalate dehydrogenase: leuB (CNY62_02095). Then: 4-Methyl-2-oxopentanoate + CO2 <=> (2S)-2-Isopropyl-3-oxosuccinate (R01652). Non-enzymatic.

## Reaction sequence 26 (genes listed for only part of it)
1. Acetyl-CoA <=> Malonyl-CoA. ATP + Acetyl-CoA + HCO3- <=> ADP + Orthophosphate + Malonyl-CoA (R00742, EC 6.4.1.2). Catalysed by acetyl-CoA carboxylase, biotin carboxylase subunit: accC (CNY62_01670); acetyl-CoA carboxylase carboxyl transferase subunit alpha: CNY62_08780; acetyl-CoA carboxylase carboxyl transferase subunit beta: CNY62_08775; acetyl-CoA carboxylase biotin carboxyl carrier protein: accB (CNY62_01675).
2. Malonyl-CoA <=> Malonyl-[acyl-carrier protein]. Malonyl-CoA + Acyl-carrier protein <=> CoA + Malonyl-[acyl-carrier protein] (R01626, EC 2.3.1.39). Catalysed by [acyl-carrier-protein] S-malonyltransferase: fabD (CNY62_11845).
3. From the substrate of step 1: Acetyl-CoA <=> Acetyl-[acyl-carrier protein]. Reaction R01624. No gene is listed for this step.
4. Acetyl-[acyl-carrier protein] + Malonyl-[acyl-carrier protein] <=> Acetoacetyl-[acp]. Reaction R04355 (CNY62_00675, fabF, CNY62_05115), as in step 1 of reaction sequence 1.
Alternative to steps 3-4: Acetyl-CoA + Malonyl-[acyl-carrier protein] <=> Acetoacetyl-[acp]. Acetyl-CoA + Malonyl-[acyl-carrier protein] <=> Acetoacetyl-[acp] + CoA + CO2 (R10707, EC 2.3.1.180). Catalysed by 3-oxoacyl-[acyl-carrier-protein] synthase III: CNY62_03180.

## Reaction sequence 27
1. 5-(2-Hydroxyethyl)-4-methylthiazole <=> 4-Methyl-5-(2-phosphooxyethyl)thiazole. ATP + 5-(2-Hydroxyethyl)-4-methylthiazole <=> ADP + 4-Methyl-5-(2-phosphooxyethyl)thiazole (R04448, EC 2.7.1.50). Catalysed by hydroxyethylthiazole kinase: CNY62_04965.
2. New starting compound: 4-Amino-5-hydroxymethyl-2-methylpyrimidine <=> 4-Amino-2-methyl-5-(phosphooxymethyl)pyrimidine. ATP + 4-Amino-5-hydroxymethyl-2-methylpyrimidine <=> ADP + 4-Amino-2-methyl-5-(phosphooxymethyl)pyrimidine (R03471, EC 2.7.1.49). Catalysed by hydroxymethylpyrimidine/phosphomethylpyrimidine kinase: thiD (CNY62_04960).
3. 4-Amino-2-methyl-5-(phosphooxymethyl)pyrimidine <=> 4-Amino-5-hydroxymethyl-2-methylpyrimidine diphosphate. ATP + 4-Amino-2-methyl-5-(phosphooxymethyl)pyrimidine <=> ADP + 4-Amino-5-hydroxymethyl-2-methylpyrimidine diphosphate (R04509, EC 2.7.4.7). Catalysed by hydroxymethylpyrimidine/phosphomethylpyrimidine kinase: thiD.
4. 4-Amino-5-hydroxymethyl-2-methylpyrimidine diphosphate + 4-Methyl-5-(2-phosphooxyethyl)thiazole <=> Thiamin monophosphate. 4-Amino-5-hydroxymethyl-2-methylpyrimidine diphosphate + 4-Methyl-5-(2-phosphooxyethyl)thiazole <=> Diphosphate + Thiamin monophosphate (R03223, EC 2.5.1.3). Catalysed by thiamine-phosphate pyrophosphorylase: CNY62_04955.

## Reaction sequence 28
1. 3-Phospho-D-glycerate <=> 3-Phosphonooxypyruvate. 3-Phospho-D-glycerate + NAD+ <=> 3-Phosphonooxypyruvate + NADH + H+ (R01513, EC 1.1.1.95). Catalysed by D-3-phosphoglycerate dehydrogenase / 2-oxoglutarate reductase: CNY62_01060.
2. 3-Phosphonooxypyruvate <=> O-Phospho-L-serine. O-Phospho-L-serine + 2-Oxoglutarate <=> 3-Phosphonooxypyruvate + L-Glutamate (R04173, EC 2.6.1.52). Catalysed by phosphoserine aminotransferase: CNY62_01065.
3. O-Phospho-L-serine <=> L-Serine. O-Phospho-L-serine + H2O <=> L-Serine + Orthophosphate (R00582, EC 3.1.3.3). Catalysed by phosphoserine phosphatase: CNY62_07885.

## Reaction sequence 29
1. Dimethylallyl diphosphate + Isopentenyl diphosphate <=> Geranyl diphosphate. Dimethylallyl diphosphate + Isopentenyl diphosphate <=> Diphosphate + Geranyl diphosphate (R01658, EC 2.5.1.1). Catalysed by geranylgeranyl diphosphate synthase, type II: CNY62_09560.
2. Geranyl diphosphate + Isopentenyl diphosphate <=> trans,trans-Farnesyl diphosphate. Geranyl diphosphate + Isopentenyl diphosphate <=> Diphosphate + trans,trans-Farnesyl diphosphate (R02003, EC 2.5.1.10). Catalysed by geranylgeranyl diphosphate synthase, type II: CNY62_09560.
3. trans,trans-Farnesyl diphosphate + Isopentenyl diphosphate <=> Geranylgeranyl diphosphate. trans,trans-Farnesyl diphosphate + Isopentenyl diphosphate <=> Diphosphate + Geranylgeranyl diphosphate (R02061, EC 2.5.1.29). Catalysed by geranylgeranyl diphosphate synthase, type II: CNY62_09560.

## Reaction sequence 30
1. L-Glutamate <=> L-Glutamyl 5-phosphate. ATP + L-Glutamate <=> ADP + L-Glutamyl 5-phosphate (R00239, EC 2.7.2.11). Catalysed by glutamate 5-kinase: proB (CNY62_08595).
2. L-Glutamyl 5-phosphate <=> L-Glutamate 5-semialdehyde. L-Glutamate 5-semialdehyde + Orthophosphate + NADP+ <=> L-Glutamyl 5-phosphate + NADPH + H+ (R03313, EC 1.2.1.41). Catalysed by glutamate-5-semialdehyde dehydrogenase: CNY62_08600.
3. L-Glutamate 5-semialdehyde <=> (S)-1-Pyrroline-5-carboxylate. L-Glutamate 5-semialdehyde <=> (S)-1-Pyrroline-5-carboxylate + H2O (R03314). Non-enzymatic.
4. (S)-1-Pyrroline-5-carboxylate <=> L-Proline. L-Proline + NADP+ <=> (S)-1-Pyrroline-5-carboxylate + NADPH + H+ (R01251, EC 1.5.1.2). Catalysed by pyrroline-5-carboxylate reductase: CNY62_09290.

## Reaction sequence 31
1. alpha-D-Glucose <=> alpha-D-Glucose 6-phosphate. Reaction R01786 (CNY62_01795), as in step 1 of reaction sequence 6.
2. alpha-D-Glucose 6-phosphate <=> D-Glucose 1-phosphate. D-Glucose 1-phosphate <=> alpha-D-Glucose 6-phosphate (R00959, EC 5.4.2.2). Catalysed by phosphoglucomutase: CNY62_01030.
3. D-Glucose 1-phosphate <=> UDP-glucose. UTP + D-Glucose 1-phosphate <=> Diphosphate + UDP-glucose (R00289, EC 2.7.7.9). Catalysed by UTP--glucose-1-phosphate uridylyltransferase: galU (CNY62_04715).

## Reaction sequence 32
1. Phosphatidate <=> CDP-diacylglycerol. CTP + Phosphatidate <=> Diphosphate + CDP-diacylglycerol (R01799, EC 2.7.7.41). Catalysed by phosphatidate cytidylyltransferase: CNY62_12630.
2. CDP-diacylglycerol <=> Phosphatidylserine. CDP-diacylglycerol + L-Serine <=> CMP + Phosphatidylserine (R01800, EC 2.7.8.8). Catalysed by CDP-diacylglycerol---serine O-phosphatidyltransferase: pssA (CNY62_03715).
3. Phosphatidylserine <=> Phosphatidylethanolamine. Phosphatidylserine <=> Phosphatidylethanolamine + CO2 (R02055, EC 4.1.1.65). Catalysed by phosphatidylserine decarboxylase: psd (CNY62_03705).

## Reaction sequence 33
1. Carbamoyl phosphate + L-Ornithine <=> L-Citrulline. Carbamoyl phosphate + L-Ornithine <=> Orthophosphate + L-Citrulline (R01398, EC 2.1.3.3). Catalysed by ornithine carbamoyltransferase: argF (CNY62_06785).
2. L-Citrulline + L-Aspartate <=> N-(L-Arginino)succinate. ATP + L-Citrulline + L-Aspartate <=> AMP + Diphosphate + N-(L-Arginino)succinate (R01954, EC 6.3.4.5). Catalysed by argininosuccinate synthase: CNY62_01810.
3. N-(L-Arginino)succinate <=> L-Arginine + Fumarate. N-(L-Arginino)succinate <=> Fumarate + L-Arginine (R01086, EC 4.3.2.1). Catalysed by argininosuccinate lyase: argH (CNY62_01815).

## Reaction sequence 34
1. L-Serine <=> O-Acetyl-L-serine. L-Serine + Acetyl-CoA <=> O-Acetyl-L-serine + CoA (R00586, EC 2.3.1.30). Catalysed by serine O-acetyltransferase: cysE (CNY62_06360).
2. O-Acetyl-L-serine + Hydrogen sulfide <=> L-Cysteine. O-Acetyl-L-serine + Hydrogen sulfide <=> L-Cysteine + Acetate (R00897, EC 2.5.1.47). Catalysed by cysteine synthase: cysK (CNY62_06235).

## Reaction sequence 35
1. Acetyl-CoA <=> Acetyl phosphate. Acetyl-CoA + Orthophosphate <=> CoA + Acetyl phosphate (R00230, EC 2.3.1.8). Catalysed by phosphate acetyltransferase: pta (CNY62_03850); putative phosphotransacetylase: CNY62_00175.
2. Acetyl phosphate <=> Acetate. ATP + Acetate <=> ADP + Acetyl phosphate (R00315, EC 2.7.2.1). Catalysed by acetate kinase: CNY62_09280.

## Reaction sequence 36 (genes listed for only part of it)
1. GTP <=> Formamidopyrimidine nucleoside triphosphate. GTP + H2O <=> Formamidopyrimidine nucleoside triphosphate (R00428, EC 3.5.4.16). Catalysed by GTP cyclohydrolase IA: folE (CNY62_09820).
2. Formamidopyrimidine nucleoside triphosphate <=> 2,5-Diaminopyrimidine nucleoside triphosphate. Formamidopyrimidine nucleoside triphosphate + H2O <=> 2,5-Diaminopyrimidine nucleoside triphosphate + Formate (R05046, EC 3.5.4.16). Catalysed by GTP cyclohydrolase IA: folE.
3. 2,5-Diaminopyrimidine nucleoside triphosphate <=> 2,5-Diamino-6-(5'-triphosphoryl-3',4'-trihydroxy-2'-oxopentyl)-amino-4-oxopyrimidine (R05048, EC 3.5.4.16). Catalysed by GTP cyclohydrolase IA: folE.
4. 2,5-Diamino-6-(5'-triphosphoryl-3',4'-trihydroxy-2'-oxopentyl)-amino-4-oxopyrimidine <=> 7,8-Dihydroneopterin 3'-triphosphate. 7,8-Dihydroneopterin 3'-triphosphate + H2O <=> 2,5-Diamino-6-(5'-triphosphoryl-3',4'-trihydroxy-2'-oxopentyl)-amino-4-oxopyrimidine (R04639, EC 3.5.4.16). Catalysed by GTP cyclohydrolase IA: folE.
5. 7,8-Dihydroneopterin 3'-triphosphate <=> Dihydroneopterin phosphate. Reaction R04638. No gene is listed for this step.
6. Dihydroneopterin phosphate <=> 7,8-Dihydroneopterin. Reaction R04621. No gene is listed for this step.
7. 7,8-Dihydroneopterin <=> 6-(Hydroxymethyl)-7,8-dihydropterin. 7,8-Dihydroneopterin <=> Glycolaldehyde + 6-(Hydroxymethyl)-7,8-dihydropterin (R03504, EC 4.1.2.25). Catalysed by 7,8-dihydroneopterin aldolase/epimerase/oxygenase: folB (CNY62_06245).
8. 6-(Hydroxymethyl)-7,8-dihydropterin <=> 6-Hydroxymethyl-7,8-dihydropterin diphosphate. ATP + 6-(Hydroxymethyl)-7,8-dihydropterin <=> AMP + 6-Hydroxymethyl-7,8-dihydropterin diphosphate (R03503, EC 2.7.6.3). Catalysed by 2-amino-4-hydroxy-6-hydroxymethyldihydropteridine diphosphokinase: folK (CNY62_06250).
9. From the product of step 7: 6-(Hydroxymethyl)-7,8-dihydropterin <=> Dihydropteroate. 6-(Hydroxymethyl)-7,8-dihydropterin + 4-Aminobenzoate <=> Dihydropteroate + H2O (R03066, EC 2.5.1.15). Catalysed by dihydropteroate synthase: folP (CNY62_06240).
10. From the product of step 8: 6-Hydroxymethyl-7,8-dihydropterin diphosphate <=> Dihydropteroate. 6-Hydroxymethyl-7,8-dihydropterin diphosphate + 4-Aminobenzoate <=> Diphosphate + Dihydropteroate (R03067, EC 2.5.1.15). Catalysed by dihydropteroate synthase: folP.
11. Dihydropteroate <=> Dihydrofolate. ATP + Dihydropteroate + L-Glutamate <=> ADP + Orthophosphate + Dihydrofolate (R02237, EC 6.3.2.12, 6.3.2.17). Catalysed by dihydrofolate synthase / folylpolyglutamate synthase: CNY62_01290.
12. Dihydrofolate <=> Tetrahydrofolate. Tetrahydrofolate + NAD+ <=> Dihydrofolate + NADH + H+ (R00936, EC 1.5.1.3). Catalysed by dihydrofolate reductase: CNY62_10890. Alternatively: Tetrahydrofolate + NADP+ <=> Dihydrofolate + NADPH + H+ (R00939, EC 1.5.1.3). Catalysed by dihydrofolate reductase: CNY62_10890.

## Reaction sequence 37 (genes listed for only part of it)
1. CO2 + D-Ribulose 1,5-bisphosphate <=> 3-Phospho-D-glycerate. Reaction R00024. No gene is listed for this step.
2. 3-Phospho-D-glycerate <=> 3-Phospho-D-glyceroyl phosphate. Reaction R01512 (pgk), as in step 7 of reaction sequence 6.
3. 3-Phospho-D-glyceroyl phosphate <=> D-Glyceraldehyde 3-phosphate. Reaction R01061 (gap), as in step 6 of reaction sequence 6.
4. D-Glyceraldehyde 3-phosphate <=> Glycerone phosphate. Reaction R01015 (CNY62_07325), as in step 5 of reaction sequence 6.
5. D-Glyceraldehyde 3-phosphate + Glycerone phosphate <=> D-Fructose 1,6-bisphosphate. Reaction R01068 (CNY62_05330, fba), as in step 4 of reaction sequence 6.
6. D-Fructose 1,6-bisphosphate <=> D-Fructose 6-phosphate. D-Fructose 1,6-bisphosphate + H2O <=> D-Fructose 6-phosphate + Orthophosphate (R00762, EC 3.1.3.11). Catalysed by fructose-1,6-bisphosphatase III: CNY62_04065.
7. D-Fructose 6-phosphate + D-Glyceraldehyde 3-phosphate <=> D-Erythrose 4-phosphate + D-Xylulose 5-phosphate. Reaction R01067 (CNY62_11060, CNY62_11065, tkt), as in step 8 of reaction sequence 2.
8. D-Erythrose 4-phosphate + Glycerone phosphate <=> Sedoheptulose 1,7-bisphosphate. Sedoheptulose 1,7-bisphosphate <=> Glycerone phosphate + D-Erythrose 4-phosphate (R01829, EC 4.1.2.13). Catalysed by fructose-bisphosphate aldolase, class II: CNY62_05330, fba.
9. From the product of step 7: D-Erythrose 4-phosphate + D-Fructose 6-phosphate <=> Sedoheptulose 7-phosphate + D-Glyceraldehyde 3-phosphate. Reaction R08575 (CNY62_12330), as in step 7 of reaction sequence 2.
10. From the product of step 8: Sedoheptulose 1,7-bisphosphate <=> Sedoheptulose 7-phosphate. Reaction R01845. No gene is listed for this step.
11. Sedoheptulose 7-phosphate + D-Glyceraldehyde 3-phosphate <=> D-Ribose 5-phosphate + D-Xylulose 5-phosphate. Reaction R01641 (CNY62_11060, CNY62_11065, tkt), as in step 6 of reaction sequence 2.
12. D-Ribose 5-phosphate <=> D-Ribulose 5-phosphate. Reaction R01056 (CNY62_03040), as in step 5 of reaction sequence 2.
13. From the product of step 11: D-Xylulose 5-phosphate <=> D-Ribulose 5-phosphate. Reaction R01529 (CNY62_11800), as in step 4 of reaction sequence 2.
14. D-Ribulose 5-phosphate <=> D-Ribulose 1,5-bisphosphate. Reaction R01523. No gene is listed for this step.

## Reaction sequence 38
1. L-Glutamate <=> L-Glutamyl-tRNA(Glu). tRNA(Glu) + L-Glutamate + ATP <=> L-Glutamyl-tRNA(Glu) + Diphosphate + AMP (R05578, EC 6.1.1.24). Catalysed by nondiscriminating glutamyl-tRNA synthetase: CNY62_06355.
2. L-Glutamyl-tRNA(Glu) <=> (S)-4-Amino-5-oxopentanoate. Reaction R04109 (CNY62_12780), as in step 1 of reaction sequence 11.
3. (S)-4-Amino-5-oxopentanoate <=> 5-Aminolevulinate. Reaction R02272 (hemL), as in step 2 of reaction sequence 11.
4. 5-Aminolevulinate <=> Porphobilinogen. Reaction R00036 (CNY62_12770), as in step 3 of reaction sequence 11.
5. Porphobilinogen <=> Hydroxymethylbilane. Reaction R00084 (CNY62_12775), as in step 4 of reaction sequence 11.
6. Hydroxymethylbilane <=> Uroporphyrinogen III. Reaction R03165 (CNY62_12765), as in step 5 of reaction sequence 11.
7. Uroporphyrinogen III <=> Coproporphyrinogen III. Reaction R03197 (CNY62_12785), as in step 6 of reaction sequence 11.
8. Coproporphyrinogen III <=> Protoporphyrinogen IX. Coproporphyrinogen III + 2 S-Adenosyl-L-methionine <=> Protoporphyrinogen IX + 2 CO2 + 2 L-Methionine + 2 5'-Deoxyadenosine (R06895, EC 1.3.98.3). Catalysed by oxygen-independent coproporphyrinogen III oxidase: CNY62_09605.
9. Protoporphyrinogen IX <=> Protoporphyrin. Protoporphyrinogen IX + 3 Oxygen <=> Protoporphyrin + 3 Hydrogen peroxide (R03222, EC 1.3.3.4). Catalysed by protoporphyrinogen/coproporphyrinogen III oxidase: hemG.
10. Protoporphyrin <=> Heme. Protoporphyrin + Fe2+ <=> Heme + 2 H+ (R00310, EC 4.98.1.1). Catalysed by protoporphyrin/coproporphyrin ferrochelatase: hemH.

## Reaction sequence 39
1. Acetyl-CoA + Oxaloacetate <=> Citrate. Reaction R00351 (CNY62_08805), as in step 1 of reaction sequence 14.
2. Citrate <=> Isocitrate. Reaction R01325 (acnA), as in step 2 of reaction sequence 14. Then: Reaction R01900 (acnA), as in step 2 of reaction sequence 14. Alternatively: Reaction R01324 (acnA), as in step 2 of reaction sequence 14.

This pathway is Metabolic pathways - Brochothrix thermosphacta.
KEGG pathway bths01100
